A KEGG organism pathway
Organism: Cupriavidus sp. USMAA2-4 (Prokaryotes > Bacteria > Betaproteobacteria > Cupriavidus)
The steps and any description are KEGG's general ones. This genome's genes are matched to them by orthology.

[Reactions]
* 2,5-Dioxopentanoate => 2-Oxoglutarate. 2,5-Dioxopentanoate + NADP+ + H2O <=> 2-Oxoglutarate + NADPH + H+ (R00264, EC 1.2.1.26). Catalysed by 2,5-dioxopentanoate dehydrogenase: BKK79_05385.
* D-Arginine => 5-Guanidino-2-oxopentanoate. D-Arginine + Acceptor + H2O <=> 5-Guanidino-2-oxopentanoate + Ammonia + Reduced acceptor (R11018, EC 1.4.99.6). Catalysed by D-arginine dehydrogenase: BKK79_33940.
* D-Ornithine <=> 5-Amino-2-oxopentanoic acid. D-Ornithine + 2-Oxo acid <=> 5-Amino-2-oxopentanoic acid + D-Amino acid (R02459, EC 2.6.1.21). Catalysed by D-alanine transaminase: BKK79_02640.
* D-Arginine <=> 5-Guanidino-2-oxopentanoate. D-Arginine + 2-Oxo acid <=> 5-Guanidino-2-oxopentanoate + D-Amino acid (R02924, EC 2.6.1.21). Catalysed by D-alanine transaminase: BKK79_02640.
* L-Arginine <=> D-Arginine (R00567, EC 5.1.1.10). Catalysed by amino-acid racemase: BKK79_01430.
* L-Alanine <=> D-Alanine (R00401, EC 5.1.1.1). Catalysed by alanine racemase: BKK79_03265, BKK79_24055.
* D-Alanine <=> Pyruvate. D-Alanine + 2-Oxoglutarate <=> Pyruvate + D-Glutamate (R01148, EC 2.6.1.21). Catalysed by D-alanine transaminase: BKK79_02640.
* D-Alanine => D-Alanyl-D-alanine. ATP + 2 D-Alanine <=> ADP + Orthophosphate + D-Alanyl-D-alanine (R01150, EC 6.3.2.4). Catalysed by D-alanine-D-alanine ligase: BKK79_13475, BKK79_34140.
* D-Alanine <=> Pyruvate. D-Amino acid + Pyruvate <=> 2-Oxo acid + D-Alanine (R01344, EC 2.6.1.21). Catalysed by D-alanine transaminase: BKK79_02640.
* L-Aspartate <=> D-Aspartate (R00491, EC 5.1.1.13). Catalysed by aspartate racemase: BKK79_23810.
* L-Glutamine <=> D-Glutamine (R00579, EC 5.1.1.10). Catalysed by amino-acid racemase: BKK79_01430.
* D-Glutamine => D-Glutamate. D-Glutamine + H2O <=> D-Glutamate + Ammonia (R01579, EC 3.5.1.2, 3.5.1.38). Catalysed by glutaminase: BKK79_35045; glutamin-(asparagin-)ase: BKK79_02570.
* D-Glutamate => UDP-N-acetylmuramoyl-L-alanyl-D-glutamate. ATP + UDP-N-acetylmuramoyl-L-alanine + D-Glutamate <=> ADP + Orthophosphate + UDP-N-acetylmuramoyl-L-alanyl-D-glutamate (R02783, EC 6.3.2.9). Catalysed by UDP-N-acetylmuramoylalanine--D-glutamate ligase: BKK79_13455.
* L-Glutamate <=> D-Glutamate (R00260, EC 5.1.1.3). Catalysed by glutamate racemase: BKK79_17535.
* L-Serine <=> D-Serine (R00589, EC 5.1.1.10). Catalysed by amino-acid racemase: BKK79_01430.
* D-Serine <=> Pyruvate. D-Serine <=> Pyruvate + Ammonia (R00221, EC 4.3.1.18). Catalysed by D-serine dehydratase: BKK79_32790.
* L-Ornithine <=> D-Ornithine (R00672, EC 5.1.1.10). Catalysed by amino-acid racemase: BKK79_01430.
* D-Phenylalanine => Phenylpyruvate. D-Phenylalanine + H2O + Quinone <=> Phenylpyruvate + Ammonia + Hydroquinone (R01374, EC 1.4.5.1). Catalysed by D-amino-acid dehydrogenase: BKK79_05685, BKK79_29695, BKK79_34645, BKK79_35150.
* D-Phenylalanine <=> Phenylpyruvate. D-Phenylalanine + 2-Oxoglutarate <=> Phenylpyruvate + D-Glutamate (R01582, EC 2.6.1.21). Catalysed by D-alanine transaminase: BKK79_02640.
* L-Cysteine <=> D-Cysteine (R00903, EC 5.1.1.10). Catalysed by amino-acid racemase: BKK79_01430.
* D-Threonine <=> Acetaldehyde + Glycine. D-Threonine <=> Glycine + Acetaldehyde (R08195, EC 4.1.2.42). Catalysed by D-threonine aldolase: BKK79_32780.
* LL-2,6-Diaminoheptanedioate <=> meso-2,6-Diaminoheptanedioate (R02735, EC 5.1.1.7). Catalysed by diaminopimelate epimerase: BKK79_09430.
* meso-2,6-Diaminoheptanedioate => L-Lysine. meso-2,6-Diaminoheptanedioate <=> L-Lysine + CO2 (R00451, EC 4.1.1.20). Catalysed by diaminopimelate decarboxylase: BKK79_12550.
* L-Lysine <=> D-Lysine (R00460, EC 5.1.1.10). Catalysed by amino-acid racemase: BKK79_01430.
* D-Lysine => 6-Amino-2-oxohexanoate. D-Lysine + 2-Oxo acid <=> 6-Amino-2-oxohexanoate + D-Amino acid (R02851, EC 2.6.1.21). Catalysed by D-alanine transaminase: BKK79_02640.

The pathway described above: D-Amino acid metabolism - Cupriavidus sp. USMAA2-4
KEGG pathway cuu00470
Class: Metabolism > Metabolism of other amino acids
